Cardiolipin Biosynthesis CL(a-13:0/17:0/18:2(9Z,11Z)/a-21:0) (SMP0302261)

Organism: Mus musculus
Category: Metabolite Pathway / Metabolic

Summary
Cardiolipin (CL) is an important component of the inner mitochondrial membrane where it constitutes about 20% of the total lipid composition. It is essential for the optimal function of numerous enzymes that are involved in mitochondrial energy metabolism (Wikipedia). Cardiolipin biosynthesis occurs mainly in the mitochondria, but there also exists an alternative synthesis route for CDP-diacylglycerol that takes place in the endoplasmic reticulum. This second route may supplement this pathway. All membrane-localized enzymes are coloured dark green in the image. First, dihydroxyacetone phosphate (or glycerone phosphate) from glycolysis is used by the cytosolic enzyme glycerol-3-phosphate dehydrogenase [NAD(+)] to synthesize sn-glycerol 3-phosphate. Second, the mitochondrial outer membrane enzyme glycerol-3-phosphate acyltransferase esterifies an acyl-group to the sn-1 position of sn-glycerol 3-phosphate to form 1-acyl-sn-glycerol 3-phosphate (lysophosphatidic acid or LPA). Third, the enzyme 1-acyl-sn-glycerol-3-phosphate acyltransferase converts LPA into phosphatidic acid (PA or 1,2-diacyl-sn-glycerol 3-phosphate) by esterifying an acyl-group to the sn-2 position of the glycerol backbone. PA is then transferred to the inner mitochondrial membrane to continue cardiolipin synthesis. Fourth, magnesium-dependent phosphatidate cytidylyltransferase catalyzes the conversion of PA into CDP-diacylglycerol. Fifth, CDP-diacylglycerol--glycerol-3-phosphate 3-phosphatidyltransferase synthesizes phosphatidylglycerophosphate (PGP). Sixth, phosphatidylglycerophosphatase and protein-tyrosine phosphatase dephosphorylates PGP to form phosphatidylglycerol (PG). Last, cardiolipin synthase catalyzes the synthesis of cardiolipin by transferring a phosphatidyl group from a second CDP-diacylglycerol to PG. It requires a divalent metal cation cofactor.

References
PMID 3027100, PMID 3755721, PMID 3015943, PMID 1721057, PMID 16682971, PMID 16141072